One subsystem of AGORA2 Klebsiella pneumoniae ATCC 25955, a genome-scale metabolic model of Klebsiella pneumoniae ATCC 25955, version 2.01: 26 reactions and 32 genes.
Reactions are grouped by the subsystem they have in other AGORA2 strains.

- cellobiose + H2O -> 2 D-glucose in the cytoplasm. 1,4-beta-D-Glucan glucohydrolase (EC 3.2.1.21), encoded by K685_RS0100935 or WP_002912825.1 or WP_004174521.1 or K685_RS0110600 or K685_RS0122400.
- H2O + alpha-Methyl-D-glucoside <-> D-glucose + methanol in the cytoplasm. beta-glucosidase (methyl-alpha-D-glucoside) (EC 3.2.1.21), encoded by K685_RS0122400 or K685_RS0110600 or WP_004174521.1 or WP_002912825.1 or K685_RS0100935.
- H2O + beta-Methylglucoside <-> D-glucose + methanol in the cytoplasm. beta-glucosidase (EC 3.2.1.21), encoded by WP_002912825.1 or WP_004174521.1 or K685_RS0110600 or K685_RS0122400 or K685_RS0100935.
- 2 Sucrose <-> 1F-beta-D-Fructosylsucrose + D-glucose in the cytoplasm. Sucrose:sucrose 1F-beta-D-fructosyltransferase, encoded by K685_RS0113345 or WP_002898217.1.
- ATP + cellobiose -> 6-Phospho-beta-D-glucosyl-(1,4)-D-glucose + ADP + H+ in the cytoplasm. beta-glucoside kinase, cellobiose kinase, encoded by WP_023286229.1 or K685_RS0107090.
- H2O + Sucrose 6-phosphate -> D-Fructose + D-Glucose 6-phosphate in the cytoplasm. beta-fructofuranosidase (EC 3.2.1.26), no gene assigned.
- D-Glucose 6-phosphate + UDPglucose -> H+ + alpha,alpha-Trehalose 6-phosphate + UDP in the cytoplasm. alpha,alpha-trehalose-phosphate synthase (UDP-forming) (EC 2.4.1.15), encoded by K685_RS0116850.
- H2O + alpha,alpha-Trehalose 6-phosphate -> D-Glucose 6-phosphate + D-glucose in the cytoplasm. trehalose-6-phosphate hydrolase (EC 3.2.1.93), encoded by K685_RS0112585.
- H2O + alpha,alpha-Trehalose 6-phosphate -> phosphate + Trehalose in the cytoplasm. trehalose-phosphatase (EC 3.1.3.12), encoded by K685_RS0116845.
- Trehalose <-> Maltose in the cytoplasm. maltose trehalose isomerase (EC 5.4.99.16), encoded by K685_RS0126185.
- Maltose + maltotriose -> D-glucose + Maltotetraose in the cytoplasm. Amylomaltase (maltotriose) (EC 2.4.1.25), encoded by K685_RS0108190.
- Maltose + Maltotetraose -> D-glucose + maltopentaose in the cytoplasm. Amylomaltase (maltotetraose) (EC 2.4.1.25), encoded by K685_RS0108190.
- Maltose + maltopentaose -> D-glucose + Maltohexaose in the cytoplasm. Amylomaltase (maltopentaose) (EC 2.4.1.25), encoded by K685_RS0108190.
- Maltose + Maltohexaose -> D-glucose + maltoheptaose in the cytoplasm. Amylomaltase (maltohexaose) (EC 2.4.1.25), encoded by K685_RS0108190.
- maltoheptaose + phosphate <-> D-Glucose 1-phosphate + Maltohexaose in the cytoplasm. Maltodextrin phosphorylase (maltoheptaose) (EC 2.4.1.1), encoded by WP_004151407.1 or K685_RS0108185.
- 3-Phospho-D-glyceroyl phosphate + D-Glucose 1-phosphate -> 3-Phospho-D-glycerate + Alpha-D-Glucose 1,6-bisphosphate in the cytoplasm. 3 phospho D glyceroyl phosphate alpha D glucose 1 phosphate 6 phosphotransferase, encoded by K685_RS0111085.
- 2 D-Glucose 1-phosphate + H+ -> Alpha-D-Glucose 1,6-bisphosphate + D-glucose in the cytoplasm. D Glucose 1 phosphate D glucose 1 phosphate 6 phosphotransferase irreversible, encoded by WP_002921921.1.
- maltopentaose + phosphate <-> D-Glucose 1-phosphate + Maltotetraose in the cytoplasm. Maltodextrin phosphorylase (maltopentaose) (EC 2.4.1.1), encoded by WP_004151407.1 or K685_RS0108185.
- Maltohexaose + phosphate <-> D-Glucose 1-phosphate + maltopentaose in the cytoplasm. Maltodextrin phosphorylase (maltohexaose) (EC 2.4.1.1), encoded by WP_004151407.1 or K685_RS0108185.
- H2O + Maltose -> 2 D-glucose in the cytoplasm. Alpha-Glucosidase (EC 3.2.1.20), encoded by K685_RS0105035 or WP_009307906.1 or K685_RS0121210.
- Acetyl-CoA + Maltose <-> Acetyl-maltose + CoA in the cytoplasm. maltose O-acetyltransferase (EC 2.3.1.79), encoded by WP_002892030.1 or K685_RS0120710.
- H2O + Trehalose -> 2 D-glucose in the cytoplasm. Alpha, Alpha-Trehalase (EC 3.2.1.28), encoded by K685_RS0117330 or K685_RS0114470.
- ADP alpha-D-glucoside(2-) -> ADP + Glycogen + H+ in the cytoplasm. glycogen synthase (ADPGlc) (EC 2.4.1.21), encoded by K685_RS0108140.
- Glycogen + phosphate -> D-Glucose 1-phosphate in the cytoplasm. glycogen phosphorylase, encoded by K685_RS0108185 or WP_004151407.1 or K685_RS0108145 or WP_002920561.1.
- H2O + Maltose 6-phosphate -> D-Glucose 6-phosphate + D-glucose in the cytoplasm. maltose-6-phosphate hydrolase (EC 3.2.1.122), encoded by K685_RS0101580 or K685_RS0107810 or K685_RS0123110.
- H2O + UDPglucose -> D-Glucose 1-phosphate + 2 H+ + UMP in the cytoplasm. UDPglucose Pyrophosphohydrolase (EC 3.6.1.45, 3.6.1.8, 3.6.1.9), encoded by K685_RS0120595.

Subsystem: Starch and sucrose metabolism